One subsystem of Megasphaera_sp__UPII_135-E_SEED_model (LuisSoares/MMinte), a genome-scale metabolic model of Megasphaera sp. UPII 135-E: 3 reactions and 6 genes.
The model file names no subsystems; reactions are grouped by the subsystem or pathway that their identifiers have in BiGG, VMH, KEGG or MetaCyc, so a group may be only a fragment of its pathway.

reaction | equation | compartment | EC | gene rule | PMID
UDP apiose apigenin 7 O beta D glucoside 2 O beta D apiofuranosyltransferase | UDP-apiose + Cosmetin ⇌ UDP + Apiin | cytosol_0 | 2.4.2.25 | fig|1000569.4.peg.682 or RefSeq.1000569.4.NZ_AFUG01000021.CDS.35100.36206.fwd | -
S Adenosyl L methionine 5 7 4 trihydroxyflavone 4 O methyltransferase | S-Adenosyl-L-methionine + Apigenin ⇌ S-Adenosyl-homocysteine + H+ + Acacetin | cytosol_0 | 2.1.1.75 | fig|1000569.4.peg.29 or RefSeq.1000569.4.NZ_AFUG01000003.CDS.20669.21835.fwd | -
UDPglucose:vitexin 2''-O-beta-D-glucosyltransferase | UDP-glucose + Vitexin ⇌ UDP + Flavosativaside | cytosol_0 | 2.4.1.105 | RefSeq.1000569.4.NZ_AFUG01000049.CDS.89877.92012.fwd or RefSeq.1000569.4.NZ_AFUG01000049.CDS.92023.93546.fwd | -

Subsystem: Flavone and flavonol biosynthesis